One subsystem of AGORA2 Campylobacter coli H6, a genome-scale metabolic model of Campylobacter coli H6, version 2.01: 10 reactions and 12 genes.

1. D-Glutamate hydro-lyase (cyclizing)
   D-Glutamate <=> 5-Oxo-D-proline + H2O  (cytosol)
   Genes: CCO91_RS07100

2. glutamate racemase, EC 5.1.1.3
   D-Glutamate <=> L-glutamate  (cytosol)
   Genes: 887309.3.809.peg
   MetaNetX MNXR31606

3. L-Alanine Transaminase, EC 2.6.1.2
   2-Oxoglutarate + L-alanine <=> L-glutamate + Pyruvate  (cytosol)
   Rhea 19456; KEGG R00258; MetaNetX MNXR95698

4. ATP:L-glutamate 1-phosphotransferase
   ATP + L-glutamate + H+ <=> ADP + L-Glutamyl 1-phosphate  (cytosol)
   Genes: WP_002779153.1 or CCO91_RS01040

5. Glutamine Synthetase, EC 6.3.1.2
   ATP + L-glutamate + Ammonium => ADP + L-glutamine + H+ + phosphate  (cytosol)
   Genes: 887309.3.315_18.peg
   Rhea 16172; KEGG R00253; MetaNetX MNXR100024

6. L-Glutamate:NADP+ oxidoreductase (transaminating), EC 1.4.1.13
   2 L-glutamate + NADP+ <=> 2-Oxoglutarate + L-glutamine + H+ + NADPH  (cytosol)
   Genes: CCO91_RS05460 and CCO91_RS05455
   MetaNetX MNXR31609

7. glutamate synthase (NADH2), EC 1.4.1.13
   2-Oxoglutarate + L-glutamine + H+ + NADH => 2 L-glutamate + NAD+  (cytosol)
   Genes: 887309.3.568_2.peg or 887309.3.569_1.peg
   MetaNetX MNXR31608

8. Glutamate Decarboxylase, EC 4.1.1.15
   L-glutamate + H+ => 4-Aminobutanoate + CO2  (cytosol)
   Genes: speA or CCO91_RS06300
   Rhea 17788; KEGG R00261; MetaNetX MNXR95942

9. 1-pyrroline-5-carboxylate dehydrogenase, EC 1.5.1.12
   1-Pyrroline-5-carboxylate + 2 H2O + NAD+ => L-glutamate + H+ + NADH  (cytosol)
   Genes: CCO91_RS05685
   MetaNetX MNXR69619

10. 1-pyrroline-5-carboxylate dehydrogenase, EC 1.5.1.12
   L-Glutamate 5-semialdehyde + H2O + NAD+ => L-glutamate + 2 H+ + NADH  (cytosol)
   Genes: CCO91_RS05685
   MetaNetX MNXR32297

Subsystem: Glutamate metabolism